Citrate cycle (TCA cycle) in Acinetobacter beijerinckii CIP 110307
Subsystem of 1217648.3 (emmamglass/ProbioticsAndWomensHealth), a genome-scale metabolic model of Acinetobacter beijerinckii CIP 110307. It holds 12 reactions and 18 genes.
The model file names no subsystems; reactions are grouped by the subsystem or pathway that their identifiers have in BiGG, VMH, KEGG or MetaCyc, so a group may be only a fragment of its pathway.
Gene identifiers with a prefix, such as ads:FPL17_16910, appear to be sequence matches in KEGG and can belong to other species.

- L-Malate <=> Fumarate + H2O in the cytosol. Fumarate Hydratase (EC 4.2.1.2), encoded by ads:FPL17_16910 or ahl:AHTJS_07345.
- Succinate + Q <=> Fumarate + QH2 in the cytosol. Complex_II (EC 1.3.5.1), encoded by ads:FPL17_18835 or ads:FPL17_18820 or ads:FPL17_18830 or ads:FPL17_18825.
- ATP + CoA + Succinate <=> ADP + Phosphate + Succinyl-CoA in the cytosol. Succinate Thiokinase (EC 6.2.1.5), encoded by acal:BUM88_15560 or acal:BUM88_15555.
- Succinyl-CoA + Dihydrolipoamide-E <=> S-Succinyldihydrolipoamide-E + CoA in the cytosol. 2-oxoacid dehydrogenase family protein (EC 2.3.1.61), encoded by atn:FM020_11655.
- 3-Carboxy-1-hydroxypropyl-ThPP + Enzyme N6-(lipoyl)lysine <=> S-Succinyldihydrolipoamide-E + TPP in the cytosol. 2-oxoglutarate dehydrogenase E1 component, putative / oxoglutarate decarboxylase, putative / alpha-ketoglutaric dehydrogenase, putative (EC 1.2.4.2), encoded by ajn:BVL33_13580.
- 2-Oxoglutarate + TPP + H+ => 3-Carboxy-1-hydroxypropyl-ThPP + CO2 in the cytosol. 2-Oxoglutarate Dehydrogenase E1 Component, Putative / Oxoglutarate Decarboxylase, Putative / Alpha-Ketoglutaric Dehydrogenase, Putative (EC 1.2.4.2), encoded by ajn:BVL33_13580.
- NAD + L-Malate <=> NADH + Oxaloacetate + H+ in the cytosol. Malate Dehydrogenase (Nad) (EC 1.1.1.299, 1.1.1.37), encoded by ajn:BVL33_15025.
- H2O + Acetyl-CoA + Oxaloacetate => CoA + H+ + Citrate in the cytosol. Citrate Synthase (EC 2.3.3.1, 2.3.3.16, 2.3.3.3), encoded by ads:FPL17_18815.
- Citrate <=> H2O + cis-Aconitate in the cytosol. Aconitate Hydratase (EC 4.2.1.3, 4.2.1.4), encoded by hyf:DTO96_101282 or ads:FPL17_03570 or ajn:BVL33_04270 or paca:ID47_04575.
- cis-Aconitate + H2O <=> Isocitrate in the cytosol. Aconitate Hydratase, Cytoplasmic, Putative / Citrate Hydro-Lyase/Aconitase, Putative (EC 4.2.1.3), encoded by hyf:DTO96_101282 or ads:FPL17_03570 or ajn:BVL33_04270 or paca:ID47_04575.
- NADP + Isocitrate <=> NADPH + H+ + Oxalosuccinate in the cytosol. Isocitrate:Nadp+ Oxidoreductase (EC 1.1.1.42), encoded by ajn:BVL33_13035 or ahl:AHTJS_11140.
- Oxalosuccinate + H+ => 2-Oxoglutarate + CO2 in the cytosol. IDH (ambiguous) (EC 1.1.1.42, 4.1.1.-), encoded by ajn:BVL33_13035 or ahl:AHTJS_11140.